halo_metacycmodel_50 (Halo-GEM): tetrapyrrole biosynthesis I (from glutamate)
Organism: an organism that the file does not name
6 reactions and 6 genes.

1. glutamate-1-semialdehyde aminotransferase;glutamate-1-semialdehyde 2,1-aminomutase (GSAAMINOTRANS-RXN), EC 5.4.3.8
   (S)-4-amino-5-oxopentanoate → 5-aminolevulinate  (system)
   Genes: g1908

2. porphobilinogen synthase (PORPHOBILSYNTH-RXN), EC 4.2.1.24
   2 5-aminolevulinate → porphobilinogen + H+ + 2 H2O  (system)
   Genes: g1201

3. porphobilinogen deaminase;hydroxymethylbilane synthase (OHMETHYLBILANESYN-RXN), EC 2.5.1.61
   4 porphobilinogen + H2O → 4 ammonium + preuroporphyrinogen  (system)
   Genes: g1811

4. uroporphyrinogen III synthase;uroporphyrinogen III cosynthetase;uroporphyrinogen-III synthase (UROGENIIISYN-RXN), EC 4.2.1.75
   preuroporphyrinogen → uroporphyrinogen-III + H2O  (system)
   Genes: g1812

5. glutamatemdashtRNA ligase;glutamyl-tRNAGlu synthetase (GLURS-RXN), EC 6.1.1.17
   ATP + L-glutamate + GLT-tRNAs → AMP + Charged-GLT-tRNAs + diphosphate  (system)
   Genes: g3024

6. glutamyl-tRNA reductase (GLUTRNAREDUCT-RXN), EC 1.2.1.70
   Charged-GLT-tRNAs + NADPH + H+ → GLT-tRNAs + (S)-4-amino-5-oxopentanoate + NADP+  (system)
   Genes: g3163